iPfu, Genome-scale metabolic model of Pyrococcus furiosus Strain DSM 3638 (zhanglab/GEM-iPfu): "Branch-chain amino acids metabolism, Valine, leucine and isoleucine metabolism"
Organism: an organism or community that the file does not name
24 reactions and 18 genes.

1. L-Leucine:2-oxoglutarate aminotransferase (BcAT), EC 2.6.1.-
   2-Oxoglutarate (Akg) + L-Leucine (Leu-L) ⇌ L-Glutamic acid (Glu-L) + 4-Methyl-2-oxopentanoate  (cytosol)
   Genes: PF0121
   Evidence: PMID 24687296

2. L-Valine:2-oxoglutarate aminotransferase (BcAT)
   2-Oxoglutarate (Akg) + L-Valine (Val-L) ⇌ L-Glutamic acid (Glu-L) + 2-Oxoisovalerate (OxoIV)  (cytosol)
   Genes: PF0121
   Evidence: PMID 24687296

3. L-Isoleucine:2-oxoglutarate aminotransferase (BcAT), EC 2.6.1.-
   2-Oxoglutarate (Akg) + L-Isoleucine (Ile-L) ⇌ L-Glutamic acid (Glu-L) + (S)-3-Methyl-2-oxopentanoate (OxoIC)  (cytosol)
   Genes: PF0121
   Evidence: PMID 24687296

4. L-Methionine:2-oxoglutarate aminotransferase (BcAT), EC 2.6.1.-
   2-Oxoglutarate (Akg) + L-Methionine (Met-L) ⇌ L-Glutamic acid (Glu-L) + 4-Methylthio-2-oxobutanoic acid  (cytosol)
   Genes: PF0121
   Evidence: PMID 24687296

5. L-Isoleucine:tRNA(Ile) ligase (AMP-forming), EC 6.1.1.5
   ATP + L-Isoleucine (Ile-L) + tRNA(Ile) ⇌ Diphosphate + AMP + L-Isoleucyl-tRNA(Ile)  (cytosol)
   Genes: PF1096

6. L-Leucine:tRNA(Leu) ligase (AMP-forming), EC 6.1.1.4
   ATP + L-Leucine (Leu-L) + tRNA(Leu) ⇌ Diphosphate + AMP + L-Leucyl-tRNA(Leu)  (cytosol)
   Genes: PF0890

7. L-Valine:tRNAVal ligase (AMP-forming), EC 6.1.1.9
   ATP + L-Valine (Val-L) + tRNA(Val) ⇌ Diphosphate + AMP + L-Valyl-tRNA(Val)  (cytosol)
   Genes: PF0290

8. (R)-2-Methylmalate hydro-lyase (2-methylmaleate-forming), EC 4.2.1.35
   D-Citramalate ⇌ H2O + Citraconic acid  (cytosol)
   Genes: (PF1680 and PF1679) or (PF0939 and PF0938)
   Evidence: PMID 17767731, 17449626
   Note: "another potential enzyme is PF1142. Here only keep the genes based on Literature."

9. 2-Isopropylmalate hydrolyase (LeuC), EC 4.2.1.33
   3-Carboxy-3-hydroxy-4-methylpentanoate ⇌ H2O + 2-Isopropylmaleate  (cytosol)
   Genes: (PF1680 and PF1679) or (PF0939 and PF0938)
   Evidence: PMID 17767731, 17449626
   Note: "psammotate from iMAC868 annotated this reaction with the gene PF1142. But changed gene-associations based on the literature."

10. 3-Isopropylmalate hydrolyase (LeuD), EC 4.2.1.33
   (2R,3S)-3-Isopropylmalate ⇌ H2O + 2-Isopropylmaleate  (cytosol)
   Genes: (PF1680 and PF1679) or (PF0939 and PF0938)
   Evidence: PMID 17767731, 17449626

11. (2R,3S)-3-isopropylmalate:NAD+ oxidoreductase, EC 1.1.1.85
   NAD + (2R,3S)-3-Isopropylmalate ⇌ NADH + Proton (H+) + (2S)-2-Isopropyl-3-oxosuccinate  (cytosol)
   Genes: PF0940
   Evidence: PMID 15845397
   Note: "the ortholog gene in P. horikoshii (PH1722) encodes a bifunctional isocitrate-homoisocitrate dehydrogenase (ec 1.1.1.286), supported by pmid:15845397, which have 0.37 similarity for PF0940. But PF0940 is annotated as the mono function of ec 1.1.1.85."

12. (R)-2,3-Dihydroxy-3-methylbutanoate:NADP+ oxidoreductase (isomerizing), EC 1.1.1.86
   NADP + (R)-2,3-Dihydroxy-3-methylbutanoate ⇌ NADPH + Proton (H+) + 3-Hydroxy-3-methyl-2-oxobutanoic acid  (cytosol)
   Genes: PF0936

13. (R)-2,3-Dihydroxy-3-methylpentanoate:NADP+ oxidoreductase (isomerizing), EC 1.1.1.86
   NADP + (R)-2,3-Dihydroxy-3-methylpentanoate ⇌ NADPH + Proton (H+) + (R)-3-Hydroxy-3-methyl-2-oxopentanoate  (cytosol)
   Genes: PF0936

14. (S)-2-Aceto-2-hydroxybutanoate:NADP+ oxidoreductase (isomerizing), EC 1.1.1.86, 5.4.99.3
   (S)-2-Aceto-2-hydroxybutanoate ⇌ (R)-3-Hydroxy-3-methyl-2-oxopentanoate  (cytosol)
   Genes: PF0936

15. (S)-2-Acetolactate methylmutase, EC 1.1.1.86, 5.4.99.3
   (S)-2-Acetolactate ⇌ 3-Hydroxy-3-methyl-2-oxobutanoic acid  (cytosol)
   Genes: PF0936

16. (R)-2,3-Dihydroxy-3-methylbutanoate hydro-lyase, EC 4.2.1.9
   (R)-2,3-Dihydroxy-3-methylbutanoate → H2O + 2-Oxoisovalerate (OxoIV)  (cytosol)
   Genes: PF0942

17. (R)-2,3-Dihydroxy-3-methylpentanoate hydro-lyase, EC 4.2.1.9
   (R)-2,3-Dihydroxy-3-methylpentanoate → H2O + (S)-3-Methyl-2-oxopentanoate (OxoIC)  (cytosol)
   Genes: PF0942

18. pyruvate:2-oxobutanoate acetaldehydetransferase (decarboxylating), EC 2.2.1.6
   Pyruvate (Pyr) + 2-Oxobutanoate → CO2 + (S)-2-Aceto-2-hydroxybutanoate  (cytosol)
   Genes: PF0935
   Note: "TPP-dependent enzymatic reaction (R00014+R04673)"

19. ADP-dependent isobutyrate CoA synthetase (ACS1-A, ACS5-A), EC 6.2.1.13
   ADP + Phosphate + Isobutyryl-CoA (ibcoa) → ATP + Coenzyme A (CoA) + 2-Methylpropanoate  (cytosol)
   Genes: PF1837 and (PF1838 or PF1540)
   Evidence: PMID 24669200

20. GDP-dependent isobutyrate CoA synthetase (ACS1-G, ACS5-G), EC 6.2.1.13
   Phosphate + GDP + Isobutyryl-CoA (ibcoa) → Coenzyme A (CoA) + GTP + 2-Methylpropanoate  (cytosol)
   Genes: PF1787 and (PF1838 or PF1540)
   Evidence: PMID 24669200

21. ADP-dependent Isovalerate:CoA synthetase (ACS2-A, ACS5-A), EC 6.2.1.13
   ADP + Phosphate + Isovaleryl-CoA (IvCoA) → ATP + Coenzyme A (CoA) + Isovalerate  (cytosol)
   Genes: PF1837 and (PF1838 or PF0532)
   Evidence: PMID 24669200

22. GDP-dependent Isovalerate:CoA synthetase (ACS2-G, ACS3-G, ACS5-G), EC 6.2.1.13
   Phosphate + GDP + Isovaleryl-CoA (IvCoA) → Coenzyme A (CoA) + GTP + Isovalerate  (cytosol)
   Genes: PF1787 and (PF1838 or PF0233 or PF0532)
   Evidence: PMID 24669200

23. ADP-dependent 2-Methylbutyrate:CoA synthetase (ACS2-A, ACS5-A), EC 6.2.1.13
   ADP + Phosphate + (S)-2-Methylbutanoyl-CoA (mbcoa) → ATP + Coenzyme A (CoA) + 2-Methylbutyrate  (cytosol)
   Genes: PF1837 and (PF1838 or PF0532)
   Evidence: PMID 24669200

24. GDP-dependent 2-Methylbutyrate:CoA synthetase (ACS2-G, ACS5-G), EC 6.2.1.13
   Phosphate + GDP + (S)-2-Methylbutanoyl-CoA (mbcoa) → Coenzyme A (CoA) + GTP + 2-Methylbutyrate  (cytosol)
   Genes: PF1787 and (PF1838 or PF0532)
   Evidence: PMID 24669200